Cardiolipin Biosynthesis CL(22:6(4Z,7Z,10Z,13Z,16Z,19Z)/16:0/20:4(5Z,8Z,11Z,14Z)/20:4(5Z,8Z,11Z,14Z)) (SMP0314024)

Organism: Mus musculus
Category: Metabolite Pathway / Metabolic

Description
Cardiolipin (CL) is an important component of the inner mitochondrial membrane where it constitutes about 20% of the total lipid composition. It is essential for the optimal function of numerous enzymes that are involved in mitochondrial energy metabolism (Wikipedia). Cardiolipin biosynthesis occurs mainly in the mitochondria, but there also exists an alternative synthesis route for CDP-diacylglycerol that takes place in the endoplasmic reticulum. This second route may supplement this pathway. All membrane-localized enzymes are coloured dark green in the image. First, dihydroxyacetone phosphate (or glycerone phosphate) from glycolysis is used by the cytosolic enzyme glycerol-3-phosphate dehydrogenase [NAD(+)] to synthesize sn-glycerol 3-phosphate. Second, the mitochondrial outer membrane enzyme glycerol-3-phosphate acyltransferase esterifies an acyl-group to the sn-1 position of sn-glycerol 3-phosphate to form 1-acyl-sn-glycerol 3-phosphate (lysophosphatidic acid or LPA). Third, the enzyme 1-acyl-sn-glycerol-3-phosphate acyltransferase converts LPA into phosphatidic acid (PA or 1,2-diacyl-sn-glycerol 3-phosphate) by esterifying an acyl-group to the sn-2 position of the glycerol backbone. PA is then transferred to the inner mitochondrial membrane to continue cardiolipin synthesis. Fourth, magnesium-dependent phosphatidate cytidylyltransferase catalyzes the conversion of PA into CDP-diacylglycerol. Fifth, CDP-diacylglycerol--glycerol-3-phosphate 3-phosphatidyltransferase synthesizes phosphatidylglycerophosphate (PGP). Sixth, phosphatidylglycerophosphatase and protein-tyrosine phosphatase dephosphorylates PGP to form phosphatidylglycerol (PG). Last, cardiolipin synthase catalyzes the synthesis of cardiolipin by transferring a phosphatidyl group from a second CDP-diacylglycerol to PG. It requires a divalent metal cation cofactor.

References
PMID 3027100, PMID 3755721, PMID 3015943, PMID 1721057, PMID 16682971, PMID 16141072